SRR9206458.asm1 (Gibbons-Lab/2021_microbiome_course_data): Folate Metabolism
Organism: an organism or community that the file does not name
16 reactions and 15 genes.
The model file names no subsystems; reactions are grouped by the subsystem or pathway that their identifiers have in BiGG, VMH, KEGG or MetaCyc, so a group may be only a fragment of its pathway.

1. Alkaline phosphatase  Dihydroneopterin (AKP1), EC 3.1.3.1
   2-Amino-4-hydroxy-6-(erythro-1,2,3-trihydroxypropyl)dihydropteridine triphosphate + 3 H2O => Dihydroneopterin + 2 H+ + 3 Phosphate  (cytosol)
   Genes: k141_49_4 or k141_62_44
   KEGG R04620; MetaNetX MNXR139295

2. Folate reductase (FOLR2), EC 1.5.1.3
   Folate + Nicotinamide adenine dinucleotide phosphate - reduced + H+ => 7,8-Dihydrofolate + Nicotinamide adenine dinucleotide phosphate  (cytosol)
   Genes: k141_25_100
   Rhea 31103, 31104; KEGG R02236; MetaNetX MNXR97400

3. Formimidoyltransferase cyclodeaminase reversible (FTCD), EC 4.3.1.4
   5-Formiminotetrahydrofolate + 2 H+ => 5,10-Methenyltetrahydrofolate + Ammonium  (cytosol)
   Genes: k141_35_13
   Rhea 22736, 22737; KEGG R02302; MetaNetX MNXR99667

4. Methenyltetrahydrofolate cyclohydrolase (MTHFC), EC 1.5.1.15, 3.5.4.9
   H2O + 5,10-Methenyltetrahydrofolate <=> 10-Formyltetrahydrofolate + H+  (cytosol)
   Genes: k141_15_13
   Rhea 23700, 23701; KEGG R01655; MetaNetX MNXR101748

5. Methenyltetrahydrofolate cyclohydrolase (MTHFC_1), EC 1.5.1.15, 3.5.4.9
   H2O + 5,10-Methenyltetrahydrofolate => 10-Formyltetrahydrofolate + H+  (cytosol)
   Genes: k141_15_13
   Rhea 23700, 23701; KEGG R01655; MetaNetX MNXR101748

6. Methylenetetrahydrofolate dehydrogenase (NADP) (MTHFD), EC 1.5.1.5
   5,10-Methylenetetrahydrofolate + Nicotinamide adenine dinucleotide phosphate <=> 5,10-Methenyltetrahydrofolate + Nicotinamide adenine dinucleotide phosphate - reduced  (cytosol)
   Genes: k141_15_13
   Rhea 22812, 22813; KEGG R01220; MetaNetX MNXR101749

7. Tetrahydrofolate aminomethyltransferase (THFAT), EC 2.1.2.10
   H2O + 5,10-Methenyltetrahydrofolate => 5-Formyltetrahydrofolate + H+  (cytosol)
   Genes: k141_35_58
   Rhea 34767, 34768; KEGG R02300; MetaNetX MNXR99614

8. Aminomethyltransferase (FOMETRi), EC 2.1.2.10
   5-Formyltetrahydrofolate + H+ => H2O + 5,10-Methenyltetrahydrofolate  (cytosol)
   Genes: k141_25_175
   Rhea 34767, 34768; KEGG R02300; MetaNetX MNXR99614

9. 5-Formyltetrahydrofolate (GLUFT), EC 2.1.2.5
   5-Formyltetrahydrofolate + L-Glutamate => N-Formyl-L-glutamate + 5,6,7,8-Tetrahydrofolate  (cytosol)
   Genes: k141_35_13
   Rhea 23240, 23241; KEGG R03189; MetaNetX MNXR100282

10. Formate-tetrahydrofolate ligase (FTHFLi), EC 6.3.4.3
   ATP + Formate + 5,6,7,8-Tetrahydrofolate => 10-Formyltetrahydrofolate + ADP + Phosphate  (cytosol)
   Genes: k141_15_13
   Rhea 20221, 20222; KEGG R00943; MetaNetX MNXR99672

11. Glycine Cleavage System (GLYCL), EC 1.4.4.2, 1.8.1.4, 2.1.2.10
   Glycine + Nicotinamide adenine dinucleotide + 5,6,7,8-Tetrahydrofolate => CO2 + 5,10-Methylenetetrahydrofolate + Nicotinamide adenine dinucleotide - reduced + Ammonium  (cytosol)
   Genes: k141_51_403 or (k141_25_175 and k141_46_171 and k141_51_342) or (k141_25_175 and k141_46_171 and k141_51_342 and k141_51_403)
   Rhea 27758, 27759; KEGG R01221; MetaNetX MNXR100330

12. Methylenetetrahydrofolate dehydrogenase  NAD (MTHFD2i), EC 1.5.1.15
   5,10-Methylenetetrahydrofolate + Nicotinamide adenine dinucleotide => 5,10-Methenyltetrahydrofolate + Nicotinamide adenine dinucleotide - reduced  (cytosol)
   Genes: k141_15_13
   Rhea 22892, 22893; KEGG R01218; MetaNetX MNXR101750

13. 5 10 methylenetetrahydrofolatereductase  NADPH (MTHFR3), EC 1.5.1.20
   2 H+ + 5,10-Methylenetetrahydrofolate + Nicotinamide adenine dinucleotide phosphate - reduced => 5-Methyltetrahydrofolate + Nicotinamide adenine dinucleotide phosphate  (cytosol)
   Genes: k141_51_659 or k141_51_660
   Rhea 19817, 19818; KEGG R01224; MetaNetX MNXR101752

14. Glycolaldehyde dehydrogenase (GCALDD), EC 1.2.1.21
   Glycolaldehyde + H2O + Nicotinamide adenine dinucleotide => Glycolate + 2 H+ + Nicotinamide adenine dinucleotide - reduced  (cytosol)
   Rhea 20001, 20002; KEGG R01333; MetaNetX MNXR100060

15. 2-amino-4-hydroxy-6-hydroxymethyldihydropteridine diphosphokinase (HPPK)
   2 Amino 4 hydroxy 6 hydroxymethyl 7 8 dihydropteridine + ATP => 2 Amino 4 hydroxy 6 hydroxymethyl 7 8 dihydropteridine diphosphate + AMP + H+  (cytosol)
   Genes: k141_31_138 or k141_31_210
   MetaNetX MNXR138523

16. Dihydropteroate synthase (FOLD3), EC 2.5.1.15
   2 Amino 4 hydroxy 6 hydroxymethyl 7 8 dihydropteridine diphosphate + 4-Aminobenzoate => Dihydropteroate + Diphosphate  (cytosol)
   Genes: k141_34_204
   MetaNetX MNXR143108

Genes: k141_49_4, k141_62_44, k141_34_204, k141_25_100, k141_25_175, k141_35_13, k141_15_13, k141_51_403, k141_46_171, k141_51_342, k141_31_138, k141_31_210, k141_51_659, k141_51_660, k141_35_58